One subsystem of 370_genome (pavan-kumar-s/community_modelling), a genome-scale metabolic model of an organism or community that the file does not name: 17 reactions and 2 genes.

reaction | equation | compartment | EC | gene rule | PMID
ATP:2'-deoxy-5-hydroxymethylcytidine-5'-diphosphate phosphotransferase | ATP + 2'-Deoxy-5-hydroxymethylcytidine-5'-diphosphate ⇌ ADP + 2'-Deoxy-5-hydroxymethylcytidine-5'-triphosphate | cytosol | 2.7.4.6 | - | -
ATP:UDP phosphotransferase | ATP + UDP ⇌ ADP + UTP | cytosol | 2.7.4.6 | - | -
ATP:GDP phosphotransferase | ATP + GDP ⇌ ADP + GTP | cytosol | 2.7.4.6 | - | -
ATP:nucleoside-diphosphate phosphotransferase | ATP + NDP ⇌ ADP + NTP | cytosol | 2.7.4.6 | - | -
ATP:CDP phosphotransferase | ATP + CDP ⇌ ADP + CTP | cytosol | 2.7.4.6 | - | -
ATP:IDP phosphotransferase | ATP + IDP ⇌ ADP + ITP | cytosol | 2.7.4.6 | - | -
ATP:dTDP phosphotransferase | ATP + dTDP ⇌ ADP + TTP | cytosol | 2.7.4.6 | - | -
ATP:dIDP phosphotransferase | ATP + dIDP ⇌ ADP + dITP | cytosol | 2.7.4.6 | - | -
ATP:dADP phosphotransferase | ATP + dADP ⇌ ADP + dATP | cytosol | 2.7.4.6 | - | -
ATP:dGDP phosphotransferase | ATP + dGDP ⇌ ADP + dGTP | cytosol | 2.7.4.6 | - | -
ATP:dCDP phosphotransferase | ATP + dCDP ⇌ ADP + dCTP | cytosol | 2.7.4.6 | - | -
ATP:dUDP phosphotransferase | ATP + dUDP ⇌ ADP + dUTP | cytosol | 2.7.4.6 | - | -
2'-Deoxyadenosine 5'-diphosphate:oxidized-thioredoxin 2'-oxidoreductase | ADP + trdrd → H2O + dADP + trdox | cytosol | 1.17.4.1 | NODE_3_494080_496218 and NODE_3_496577_497506 | -
2'-Deoxyribonucleoside diphosphate:oxidized-thioredoxin 2'-oxidoreductase | H2O + trdox + 2'-Deoxyribonucleoside diphosphate ⇌ trdrd + Ribonucleoside diphosphate | cytosol | 1.17.4.1 | NODE_3_494080_496218 and NODE_3_496577_497506 | -
2'-Deoxyguanosine 5'-diphosphate:oxidized-thioredoxin 2'-oxidoreductase | GDP + trdrd → H2O + dGDP + trdox | cytosol | 1.17.4.1 | NODE_3_494080_496218 and NODE_3_496577_497506 | -
2'-Deoxyuridine 5'-diphosphate:oxidized-thioredoxin 2'-oxidoreductase | UDP + trdrd → H2O + dUDP + trdox | cytosol | 1.17.4.1 | NODE_3_494080_496218 and NODE_3_496577_497506 | -
2'-Deoxycytidine diphosphate:oxidized-thioredoxin 2'-oxidoreductase | CDP + trdrd → H2O + dCDP + trdox | cytosol | 1.17.4.1 | NODE_3_494080_496218 and NODE_3_496577_497506 | -

Genes: NODE_3_494080_496218, NODE_3_496577_497506

Subsystem: adenosine deoxyribonucleotides de novo biosynthesis